One subsystem of Path2Models BMID000000141772, a genome-scale metabolic model of Escherichia coli O45:K1 (strain S88 / ExPEC): 1 reaction and 3 genes.
The model assigns no subsystems; reactions are grouped by the KEGG pathway of their KEGG reaction, so a group may be only a fragment of its pathway. Arrows are two-way because the pipeline did not curate directions.

1. acetaldehyde:NAD+ oxidoreductase (CoA-acetylating), EC 1.2.1.10
   H(+) + NADH(2-) + acetyl-CoA(4-) <-> CoA + acetaldehyde + NAD(+)  (intracellular)
   Genes: ECS88_1308 or ECS88_2634 or MetaCyc_GJWP_1312_MONOMER

Subsystem: Dioxin degradation